Path2Models BMID000000141989: Butanoate metabolism
Organism: Methanosarcina acetivorans (strain ATCC 35395 / DSM 2834 / JCM 12185 / C2A)
15 reactions and 30 genes.
The model assigns no subsystems; reactions are grouped by the KEGG pathway of their KEGG reaction, so a group may be only a fragment of its pathway. Arrows are two-way because the pipeline did not curate directions.

1. acetyl-CoA:acetoacetyl-CoA C-acetyltransferase (thioester-hydrolysing, carboxymethyl-forming) (MNXR2982_i), EC 2.3.3.10, 4.1.3.5
   H(+) + CoA + (3S)-3-hydroxy-3-methylglutaryl-CoA(5-) <=> acetoacetyl-CoA(4-) + H2O + acetyl-CoA(4-)  (intracellular)
   Genes: MA_RS21095
   KEGG R01978

2. Acetyl-CoA:acetyl-CoA C-acetyltransferase (MNXR341_i), EC 2.3.1.16, 2.3.1.9
   CoA + acetoacetyl-CoA(4-) <=> 2 acetyl-CoA(4-)  (intracellular)
   Genes: MA_RS21100
   KEGG R00238

3. pyruvate:ferredoxin 2-oxidoreductase (CoA-acetylating) (MNXR56605_i), EC 1.2.7.-, 1.2.7.1
   H(+) + CO(2) + reduced ferredoxin + acetyl-CoA(4-) <=> CoA + oxidized ferredoxin + pyruvate  (intracellular)
   Genes: porB or porA or porD or MA_RS00175 or MA_RS12490 or MA_RS08565 or MetaCyc_GI2O_31_MONOMER or MetaCyc_GI2O_32_MONOMER or MetaCyc_GI2O_33_MONOMER or MetaCyc_GI2O_2429_MONOMER or MetaCyc_GI2O_34_MONOMER
   KEGG R01196

4. pyruvate:pyruvate acetaldehydetransferase (decarboxylating) (MNXR392_i), EC 2.2.1.6, 4.1.3.18
   H(+) + 2 pyruvate <=> CO(2) + 2-acetyllactate  (intracellular)
   Genes: MA_RS07040 or MA_RS10205 or ilvN or MA_RS19755 or MetaCyc_GI2O_1367_MONOMER or MetaCyc_GI2O_1977_MONOMER or MetaCyc_GI2O_3899_MONOMER or MetaCyc_GI2O_3835_MONOMER or MetaCyc_GI2O_3836_MONOMER
   KEGG R00006, R00226

5. 2-Acetolactate carboxy-lyase (MNXR391_i), EC 4.1.1.5
   H(+) + 2-acetyllactate <=> CO(2) + (R)-acetoin  (intracellular)
   Genes: MA_RS19510 or MetaCyc_GI2O_3788_MONOMER or MetaCyc_GI2O_3790_MONOMER
   KEGG R02947, R02948

6. L-glutamate 1-carboxy-lyase (4-aminobutanoate-forming) (MNXR31600_i), EC 4.1.1.15, 4.1.1.19
   H(+) + L-glutamate <=> CO(2) + 4-aminobutanoate  (intracellular)
   Genes: gad or MetaCyc_GI2O_1968_MONOMER
   KEGG R00261

7. 4-aminobutanoate:2-oxoglutarate aminotransferase (MNXR30569_i), EC 2.6.1.19
   4-oxobutanoate + L-glutamate <=> 4-aminobutanoate + 2-oxoglutarate  (intracellular)
   Genes: MA_RS15010
   KEGG R01648

8. 4-aminobutyrate transaminase (pyruvate dependent) (MNXR22781_i), EC 2.6.1.-, 2.6.1.96
   4-oxobutanoate + L-alanine zwitterion <=> 4-aminobutanoate + pyruvate  (intracellular)
   Genes: MA_RS15010
   KEGG R10178

9. Acetyl-CoA:formate C-acetyltransferase (MNXR4175_i), EC 1.97.1.4, 2.3.1.54
   CoA + pyruvate <=> acetyl-CoA(4-) + formate  (intracellular)
   Genes: porB or porA or porD or MA_RS00175 or MA_RS08565 or MA_RS12490
   KEGG R00212

10. Butanoyl-CoA:acetate CoA-transferase (MNXR980_i), EC 2.8.3.8
   acetyl-CoA(4-) + butyrate <=> butanoyl-CoA + acetate  (intracellular)
   KEGG R01179

11. Succinate-semialdehyde:NAD+ oxidoreductase (MNXR4909_i), EC 1.2.1.16, 1.2.1.24
   2 H(+) + NADH(2-) + succinate(2-) <=> 4-oxobutanoate + H2O + NAD(+)  (intracellular)
   Genes: MA_RS03690 or MA_RS07045
   KEGG R00713

12. R03544 (MNXR15352_i), EC 1.1.1.-
   H(+) + NADH(2-) + butanal <=> butan-1-ol + NAD(+)  (intracellular)
   KEGG R03544

13. R03545 (MNXR5472_i), EC 1.1.1.-
   H(+) + butanal + NADPH <=> butan-1-ol + NADP(+)  (intracellular)
   KEGG R03545

14. Succinate-semialdehyde:NADP+ oxidoreductase (MNXR4910_i), EC 1.2.1.16, 1.2.1.79
   2 H(+) + succinate(2-) + NADPH <=> 4-oxobutanoate + H2O + NADP(+)  (intracellular)
   Genes: MA_RS03690 or MA_RS07045
   KEGG R00714

15. (3R)-3-Hydroxybutanoyl-CoA hydro-lyase (MNXR154_i), EC 1.1.1.36, 4.2.1.55
   H2O + crotonoyl-CoA(4-) <=> (R)-3-hydroxybutanoyl-CoA(4-)  (intracellular)
   KEGG R03027